LPlantarum (Anna-cell/mimeco): icosapentaenoate biosynthesis III (8-desaturase, mammals)
Organism: an organism or community that the file does not name
33 reactions.

reaction | equation | compartment | EC | gene rule | PMID
Butanoate:CoA ligase (AMP-forming) | ATP + CoA + Butyrate → PPi + H+ + AMP + Butyryl-CoA | cytosol | 6.2.1.3 | - | -
Palmitate:CoA ligase (AMP-forming) | ATP + CoA + Palmitate → PPi + H+ + AMP + Palmitoyl-CoA | cytosol | 6.2.1.3 | - | -
FACOAL140(ISO) | ATP + CoA + fa1 → PPi + AMP + fa1coa | cytosol | 6.2.1.3 | - | -
FACOAL150(anteiso) | ATP + CoA + fa4 → PPi + AMP + fa4coa | cytosol | 6.2.1.3 | - | -
FACOAL150(ISO) | ATP + CoA + fa3 → PPi + AMP + fa3coa | cytosol | 6.2.1.3 | - | -
FACOAL160(ISO) | ATP + CoA + fa6 → PPi + AMP + fa6coa | cytosol | 6.2.1.3 | - | -
FACOAL170(anteiso) | ATP + CoA + fa12 → PPi + AMP + fa12coa | cytosol | 6.2.1.3 | - | -
FACOAL170(ISO) | ATP + CoA + fa11 → PPi + AMP + fa11coa | cytosol | 6.2.1.3 | - | -
acyl-coenzyme A ligase | ATP + CoA + Myristic acid → PPi + H+ + AMP + Myristoyl-CoA | cytosol | 6.2.1.3 | - | -
fatty-acid-CoA ligase (decanoate transport via vectoral Co-A coupling) | ATP [cytosol] + CoA [cytosol] + H+ [extracellular space] + Decanoate [extracellular space] → PPi [cytosol] + 2 H+ [cytosol] + AMP [cytosol] + Decanoyl-CoA [cytosol] | several | 6.2.1.3 | - | -
fatty-acid-CoA ligase (dodecanoate transport via vectoral Co-A coupling) | ATP [cytosol] + CoA [cytosol] + H+ [extracellular space] + ddca [extracellular space] → PPi [cytosol] + 2 H+ [cytosol] + AMP [cytosol] + Lauroyl-CoA [cytosol] | several | 6.2.1.3 | - | -
fatty-acid-CoA ligase (tetradecanoate transport via vectoral Co-A coupling) | ATP [cytosol] + CoA [cytosol] + H+ [extracellular space] + Myristic acid [extracellular space] → PPi [cytosol] + 2 H+ [cytosol] + AMP [cytosol] + Myristoyl-CoA [cytosol] | several | 6.2.1.3 | - | -
fatty-acid-CoA ligase (tetradecenoate transport via vectoral Co-A coupling) | ATP [cytosol] + CoA [cytosol] + H+ [extracellular space] + tetradecenoate [extracellular space] → PPi [cytosol] + H+ [cytosol] + AMP [cytosol] + Tetradecenoyl-CoA [cytosol] | several | 6.2.1.3 | - | -
fatty-acid-CoA ligase (hexadecanoate transport via vectoral Co-A coupling) | ATP [cytosol] + CoA [cytosol] + H+ [extracellular space] + Palmitate [extracellular space] → PPi [cytosol] + 2 H+ [cytosol] + AMP [cytosol] + Palmitoyl-CoA [cytosol] | several | 6.2.1.3 | - | -
fatty-acid-CoA ligase (hexadecenoate transport via vectoral Co-A coupling) | ATP [cytosol] + CoA [cytosol] + H+ [extracellular space] + hexadecenoate [extracellular space] → PPi [cytosol] + H+ [cytosol] + AMP [cytosol] + Hexadecenoyl-CoA [cytosol] | several | 6.2.1.3 | - | -
fatty-acid-CoA ligase (octadecanoate transport via vectoral Co-A coupling) | ATP [cytosol] + CoA [cytosol] + H+ [extracellular space] + ocdca [extracellular space] → PPi [cytosol] + 2 H+ [cytosol] + AMP [cytosol] + strcoa [cytosol] | several | 6.2.1.3 | - | -
fatty-acid-CoA ligase (octadecenoate transport via vectoral Co-A coupling) | ATP [cytosol] + CoA [cytosol] + H+ [extracellular space] + octadecenoate [extracellular space] → PPi [cytosol] + H+ [cytosol] + AMP [cytosol] + Octadecenoyl-CoA [cytosol] | several | 6.2.1.3 | - | -
fatty-acid-CoA ligase (hexanoate transport via vectoral Co-A coupling) | ATP [cytosol] + CoA [cytosol] + H+ [extracellular space] + Hexanoate [extracellular space] → PPi [cytosol] + 2 H+ [cytosol] + AMP [cytosol] + Hexanoyl-CoA [cytosol] | several | 6.2.1.3 | - | -
fatty-acid-CoA ligase (octanoate transport via vectoral Co-A coupling) | ATP [cytosol] + CoA [cytosol] + H+ [extracellular space] + octanoate [extracellular space] → PPi [cytosol] + 2 H+ [cytosol] + AMP [cytosol] + Octanoyl-CoA [cytosol] | several | 6.2.1.3 | - | -
octanoyl-CoA ligase | ATP + CoA + octanoate → PPi + H+ + AMP + Octanoyl-CoA | cytosol | 6.2.1.3 | - | -
fatty-acid--CoA ligase (octadecynoate) | ATP + CoA + octadecynoate → PPi + AMP + Octadecynoyl-CoA | cytosol | 6.2.1.3 | - | -
acyl-coenzyme A ligase | ATP + CoA + ocdca → PPi + H+ + AMP + strcoa | cytosol | 6.2.1.3 | - | -
acyl-coenzyme A ligase | ATP + CoA + ddca → PPi + H+ + AMP + Lauroyl-CoA | cytosol | 6.2.1.3 | - | -
fatty-acid--CoA ligase (decanoate), peroxisomal | ATP + CoA + Decanoate → PPi + H+ + AMP + Decanoyl-CoA | cytosol | 6.2.1.3 | - | -
fatty-acid--CoA ligase (Iso-C16:1) | ATP + CoA + Fatty acid (Iso-C16:1) ⇌ PPi + H+ + AMP + Iso-C16:1 CoA | cytosol | 6.2.1.3 | - | -
fatty-acid--CoA ligase (anteiso-C17:1) | ATP + CoA + Fatty acid (Anteiso-C17:1) ⇌ PPi + H+ + AMP + Anteiso-C17:1 CoA | cytosol | 6.2.1.3 | - | -
fatty-acid--CoA ligase (Iso-C17:1) | ATP + CoA + Fatty acid (Iso-C17:1) ⇌ PPi + H+ + AMP + Iso-C17:1 CoA | cytosol | 6.2.1.3 | - | -
fatty-acid--CoA ligase (Iso-C14:0) | ATP + CoA + fa1 → PPi + AMP + Iso-C14:0 CoA | cytosol | 6.2.1.3 | - | -
fatty-acid--CoA ligase (anteiso-C15:0) | ATP + CoA + fa4 → PPi + AMP + Anteiso-C15:0 CoA | cytosol | 6.2.1.3 | - | -
fatty-acid--CoA ligase (Iso-C15:0) | ATP + CoA + fa3 → PPi + AMP + Iso-C15:0 CoA | cytosol | 6.2.1.3 | - | -
fatty-acid--CoA ligase (Iso-C16:0) | ATP + CoA + fa6 → PPi + AMP + Iso-C16:0 CoA | cytosol | 6.2.1.3 | - | -
fatty-acid--CoA ligase (Iso-C17:0) | ATP + CoA + fa11 → PPi + AMP + Iso-C17:0 CoA | cytosol | 6.2.1.3 | - | -
acyl coa transferase (c18:1(c9)) | ATP + CoA + Oleate → PPi + H+ + AMP + cis-octadec-9-enoyl-coa | cytosol | 6.2.1.3 | - | -